Pathway: One carbon pool by folate - Streptomyces sp. VN1
KEGG pathway strv00670
Organism: Streptomyces sp. VN1 (Prokaryotes > Bacteria > Actinomycetota > Streptomyces)
The steps and any description are KEGG's general ones. This genome's genes are matched to them by orthology.
Only part of this genome's gene assignments is listed here.
Class: Metabolism > Metabolism of cofactors and vitamins

Reactions
* L-Cystathionine => L-Cysteine. L-Cystathionine + H2O <=> L-Cysteine + Ammonia + 2-Oxobutanoate (R01001, EC 4.4.1.1). Catalysed by cystathionine gamma-lyase: EZV63_17460.
* 5-Methyltetrahydrofolate <=> Tetrahydrofolate. 5-Methyltetrahydrofolate + L-Homocysteine <=> Tetrahydrofolate + L-Methionine (R00946, EC 2.1.1.13). Catalysed by 5-methyltetrahydrofolate--homocysteine methyltransferase: metH (EZV63_06510).
* Tetrahydrofolate <=> 5,10-Methylenetetrahydrofolate. [Protein]-S8-aminomethyldihydrolipoyllysine + Tetrahydrofolate <=> Dihydrolipoylprotein + 5,10-Methylenetetrahydrofolate + Ammonia (R04125, EC 2.1.2.10). Catalysed by glycine cleavage system T protein (aminomethyltransferase): gcvT (EZV63_25520).
* 5,10-Methylenetetrahydrofolate => 5-Methyltetrahydrofolate. 5-Methyltetrahydrofolate + NAD+ <=> 5,10-Methylenetetrahydrofolate + NADH + H+ (R07168, EC 1.5.1.54). Catalysed by methylenetetrahydrofolate reductase (NADH): metF (EZV63_08675).
* 5,10-Methenyltetrahydrofolate => Folinic acid. Folinic acid <=> 5,10-Methenyltetrahydrofolate + H2O (R02300, EC 2.1.2.10). Catalysed by glycine cleavage system T protein (aminomethyltransferase): gcvT.
* 10-Formyltetrahydrofolate => Tetrahydrofolate. 10-Formyltetrahydrofolate + H2O <=> Formate + Tetrahydrofolate (R00944, EC 3.5.1.10). Catalysed by formyltetrahydrofolate deformylase: purU (EZV63_14815).
* 10-Formyltetrahydrofolate <=> Tetrahydrofolate. 10-Formyltetrahydrofolate + 1-(5'-Phosphoribosyl)-5-amino-4-imidazolecarboxamide <=> Tetrahydrofolate + 1-(5'-Phosphoribosyl)-5-formamido-4-imidazolecarboxamide (R04560, EC 2.1.2.3). Catalysed by phosphoribosylaminoimidazolecarboxamide formyltransferase / IMP cyclohydrolase: purH (EZV63_22415).

Other genes on the map
* gcvP (EZV63_05065): glycine cleavage system P protein (glycine dehydrogenase) [K00281; EC 1.4.4.2]
* lpdA (EZV63_09050): dihydrolipoyl dehydrogenase [K00382; EC 1.8.1.4]
* gcvH (EZV63_25515): glycine cleavage system H protein [K02437]

Modules complete in this genome
* Glycine cleavage system (M00621)
